L_lactis_310 (DriesClose/Validation-PaRMMoSaHN): tRNA charging
Organism: an organism or community that the file does not name
20 reactions and 21 genes.

1. L-Tyrosine:tRNA(Tyr) ligase (AMP-forming), EC 6.1.1.1
   ATP + L-Tyrosine + tRNA(Tyr) <-> PPi + H+ + AMP + L-Tyrosyl-tRNA(Tyr)  (cytosol)
   Genes: MAHDIM_02555

2. L-Alanine:tRNA(Ala) ligase (AMP-forming), EC 6.1.1.7
   ATP + L-Alanine + tRNA(Ala) <-> PPi + H+ + AMP + L-Alanyl-tRNA  (cytosol)
   Genes: MAHDIM_09720

3. L-Arginine:tRNA(Arg) ligase (AMP-forming), EC 6.1.1.19
   ATP + L-Arginine + tRNA(Arg) <-> PPi + H+ + AMP + L-Arginyl-tRNA  (cytosol)
   Genes: MAHDIM_11710

4. L-Asparagine:tRNA(Asn) ligase (AMP-forming), EC 6.1.1.22
   ATP + L-Asparagine + tRNA(Asn) <-> PPi + H+ + AMP + Asn-tRNA(Asn)  (cytosol)
   Genes: MAHDIM_10400

5. L-Cysteine:tRNA(Cys) ligase (AMP-forming), EC 6.1.1.16
   ATP + L-Cysteine + tRNA(Cys) <-> PPi + H+ + AMP + L-Cysteinyl-tRNA(Cys)  (cytosol)
   Genes: MAHDIM_10770

6. L-Glutamine:tRNA(Gln) ligase (AMP-forming), EC 6.1.1.18
   ATP + L-Glutamine + tRNA(Gln) <-> PPi + H+ + AMP + Gln-tRNA(Gln)  (cytosol)

7. Glycine:tRNA(Gly) ligase (AMP-forming), EC 6.1.1.14
   ATP + Glycine + tRNA(Gly) -> PPi + H+ + AMP + Glycyl-tRNA(Gly)  (cytosol)
   Genes: MAHDIM_06280 and MAHDIM_06285

8. L-Histidine:tRNA(His) ligase (AMP-forming), EC 6.1.1.21
   ATP + L-Histidine + tRNA(His) <-> PPi + H+ + AMP + L-Histidyl-tRNA(His)  (cytosol)
   Genes: MAHDIM_11345

9. L-Isoleucine:tRNA(Ile) ligase (AMP-forming), EC 6.1.1.5
   ATP + L-Isoleucine + tRNA(Ile) -> PPi + H+ + AMP + L-Isoleucyl-tRNA(Ile)  (cytosol)
   Genes: MAHDIM_10835 or MAHDIM_12325

10. L-Leucine:tRNA(Leu) ligase (AMP-forming), EC 6.1.1.4
   ATP + L-Leucine + tRNA(Leu) <-> PPi + H+ + AMP + L-Leucyl-tRNA  (cytosol)
   Genes: MAHDIM_04825

11. L-Methionine:tRNAMet ligase (AMP-forming), EC 6.1.1.10
   ATP + L-Methionine + tRNA(Met) <-> PPi + H+ + AMP + L-Methionyl-tRNA  (cytosol)
   Genes: MAHDIM_04710

12. L-Phenylalanine:tRNA(Ala) ligase (AMP-forming), EC 6.1.1.20
   ATP + L-Phenylalanine + tRNA(Phe) <-> PPi + H+ + AMP + L-Phenylalanyl-tRNA(Phe)  (cytosol)
   Genes: MAHDIM_11225 and MAHDIM_11230

13. L-Proline:tRNA(Pro) ligase (AMP-forming), EC 6.1.1.15
   ATP + L-Proline + tRNA(Pro) <-> PPi + 2 H+ + AMP + L-Prolyl-tRNA(Pro)  (cytosol)
   Genes: MAHDIM_12125

14. L-Serine:tRNA(Ser) ligase (AMP-forming), EC 6.1.1.11
   ATP + L-Serine + tRNA(Ser) <-> PPi + 2 H+ + AMP + L-Seryl-tRNA(Ser)  (cytosol)
   Genes: MAHDIM_09660

15. L-Threonine:tRNA(Thr) ligase (AMP-forming), EC 6.1.1.3
   ATP + L-Threonine + tRNA(Thr) <-> PPi + 2 H+ + AMP + L-Threonyl-tRNA(Thr)  (cytosol)
   Genes: MAHDIM_11130

16. L-Tryptophan -tRNA(Trp) ligase (AMP-forming), EC 6.1.1.2
   ATP + L-Tryptophan + tRNA(Trp) -> PPi + H+ + AMP + L-Tryptophanyl-tRNA(Trp)  (cytosol)
   Genes: MAHDIM_00685

17. L-Valine:tRNAVal ligase (AMP-forming), EC 6.1.1.9
   ATP + L-Valine + tRNA(Val) <-> PPi + H+ + AMP + L-Valyl-tRNA(Val)  (cytosol)
   Genes: MAHDIM_10835 or MAHDIM_12325

18. L-Aspartate:tRNA(Asp) ligase (AMP-forming), EC 6.1.1.23
   ATP + L-Aspartate + tRNA(Asp) <-> PPi + H+ + AMP + L-Aspartyl-tRNA(Asp)  (cytosol)
   Genes: MAHDIM_10400 or MAHDIM_11330

19. L-Glutamate:tRNA(Glu) ligase (AMP-forming), EC 6.1.1.17
   ATP + L-Glutamate + tRNA-Glu -> PPi + H+ + AMP + L-Glutamyl-tRNA-Glu  (cytosol)
   Genes: MAHDIM_11790

20. Lysyl-tRNA synthetase, EC 6.1.1.6
   ATP + L-Lysine + tRNA(Lys) <-> PPi + H+ + AMP + L-Lysine-tRNA (Lys)  (cytosol)
   Genes: MAHDIM_02495